One subsystem of EbieneusiH348 (maureencarey/paradigm), a genome-scale metabolic model of an organism or community that the file does not name: 20 reactions and 25 genes.
The model file names no subsystems; reactions are grouped by the subsystem or pathway that their identifiers have in BiGG, VMH, KEGG or MetaCyc, so a group may be only a fragment of its pathway.

1. Alanyl-tRNA synthetase, EC 6.1.1.7
   L-Alanine + ATP + TRNA(Ala) => L-Alanyl-tRNA(Ala) + AMP + Diphosphate  (cytosol)
   Genes: EBI_22575-t26_1-p1

2. Arginyl-tRNA synthetase, EC 6.1.1.19
   L-Arginine + ATP + TRNA(Arg) => AMP + L-Arginyl-tRNA(Arg) + Diphosphate  (cytosol)
   Genes: EBI_22720-t26_1-p1

3. Aspartyl-tRNA synthetase, EC 6.1.1.23, 6.1.1.12
   L-Aspartate + ATP + TRNA(Asp) => AMP + L-Aspartyl-tRNA(Asp) + Diphosphate  (cytosol)
   Genes: EBI_21705-t26_1-p1

4. Lysyl-tRNA synthetase, EC 6.1.1.6
   ATP + L-Lysine + TRNA(Lys) => AMP + L-Lysine-tRNA (Lys) + Diphosphate  (cytosol)
   Genes: EBI_21705-t26_1-p1 or EBI_25548-t26_1-p1

5. Valyl-tRNA synthetase, EC 6.1.1.9
   ATP + TRNA(Val) + L-Valine => AMP + Diphosphate + L-Valyl-tRNA(Val)  (cytosol)
   Genes: EBI_24206-t26_1-p1

6. Phenylalanyl-tRNA synthetase, EC 6.1.1.20
   ATP + L-Phenylalanine + TRNA(Phe) => AMP + L-Phenylalanyl-tRNA(Phe) + Diphosphate  (cytosol)
   Genes: (EBI_21956-t26_1-p1 and EBI_22775-t26_1-p1) or EBI_22775-t26_1-p1

7. Cysteinyl-tRNA synthetase, EC 6.1.1.15, 6.1.1.16
   ATP + L-Cysteine + TRNA(Cys) => AMP + L-Cysteinyl-tRNA(Cys) + Diphosphate  (cytosol)
   Genes: EBI_21788-t26_1-p1 or EBI_22404-t26_1-p1

8. Leucyl-tRNA synthetase, EC 6.1.1.4
   ATP + L-Leucine + TRNA(Leu) => AMP + L-Leucyl-tRNA(Leu) + Diphosphate  (cytosol)
   Genes: EBI_21702-t26_1-p1

9. Methionyl-tRNA synthetase, EC 6.1.1.10
   ATP + L-Methionine + TRNA(Met) => AMP + L-Methionyl-tRNA (Met) + Diphosphate  (cytosol)
   Genes: EBI_22625-t26_1-p1 or EBI_22784-t26_1-p1 or EBI_25262-t26_1-p1 or EBI_25751-t26_1-p1

10. Threonyl-tRNA synthetase, EC 6.1.1.3
   ATP + L-Threonine + TRNA(Thr) => AMP + Diphosphate + L-Threonyl-tRNA(Thr)  (cytosol)
   Genes: EBI_22768-t26_1-p1

11. Tryptophanyl-tRNA synthetase, EC 6.1.1.2
   ATP + TRNA(Trp) + L-Tryptophan => AMP + Diphosphate + L-Tryptophanyl-tRNA(Trp)  (cytosol)
   Genes: EBI_25071-t26_1-p1

12. Asparaginyl-tRNA synthetase, EC 6.1.1.22
   L-Asparagine + ATP + TRNA Asn C10H17O10PR2 => AMP + L-Asparaginyl-tRNA(Asn) + Diphosphate  (cytosol)
   Genes: EBI_22533-t26_1-p1

13. Glutaminyl-tRNA synthetase, EC 6.1.1.18
   ATP + L-Glutamine + TRNA(Gln) => AMP + L-Glutaminyl-tRNA(Gln) + Diphosphate  (cytosol)
   Genes: EBI_22570-t26_1-p1 or EBI_22577-t26_1-p1

14. Glycyl-tRNA synthetase, EC 6.1.1.14
   ATP + Glycine + TRNA(Gly) => AMP + Glycyl-tRNA(Gly) + Diphosphate  (cytosol)
   Genes: EBI_25557-t26_1-p1

15. Histidyl-tRNA synthetase, EC 6.1.1.21
   ATP + L-Histidine + TRNA(His) => AMP + L-Histidyl-tRNA(His) + Diphosphate  (cytosol)
   Genes: EBI_23237-t26_1-p1

16. Isoleucyl-tRNA synthetase, EC 6.1.1.5
   ATP + L-Isoleucine + TRNA(Ile) => AMP + L-Isoleucyl-tRNA(Ile) + Diphosphate  (cytosol)
   Genes: EBI_22873-t26_1-p1

17. Prolyl-tRNA synthetase, EC 6.1.1.15
   ATP + L-Proline + TRNA(Pro) => AMP + Diphosphate + L-Prolyl-tRNA(Pro)  (cytosol)
   Genes: EBI_21971-t26_1-p1

18. Seryl-tRNA synthetase, EC 6.1.1.11
   ATP + L-Serine + TRNA(Ser) => AMP + Diphosphate + L-Seryl-tRNA(Ser)  (cytosol)
   Genes: EBI_22713-t26_1-p1

19. Tyrosyl-tRNA synthetase, EC 6.1.1.1
   ATP + TRNA(Tyr) + L-Tyrosine => AMP + Diphosphate + L-Tyrosyl-tRNA(Tyr)  (cytosol)
   Genes: EBI_24879-t26_1-p1

20. Seryl-tRNA synthetase (selenocystein), EC 6.1.1.11
   ATP + L-Serine + TRNA(SeCys) => AMP + Diphosphate + L-Seryl-tRNA(Sec)  (cytosol)

Subsystem: tRNA charging